One subsystem of HOT1A3_RAST_annotation_gapfill_model_SEED_model (wosnat/HOT1A3-model), a genome-scale metabolic model of an organism or community that the file does not name: 3 reactions and 8 genes.
The model file names no subsystems; reactions are grouped by the subsystem or pathway that their identifiers have in BiGG, VMH, KEGG or MetaCyc, so a group may be only a fragment of its pathway.

1. ATP:glycerol 3-phosphotransferase, EC 2.7.1.30
   ATP + Glycerol → ADP + H+ + Glycerol-3-phosphate  (cytosol_0)
   Genes: ACZ81_RS01015

2. Glycerol:NAD+ oxidoreductase, EC 1.1.1.-, 1.1.1.1, 1.1.1.21
   NAD + Glycerol ⇌ NADH + H+ + D-Glyceraldehyde  (cytosol_0)
   Genes: ACZ81_RS02770 or ACZ81_RS07000 or ACZ81_RS08955 or ACZ81_RS15785 or ACZ81_RS01595

3. D-Glyceraldehyde:NAD+ oxidoreductase, EC 1.2.1.3
   H2O + NAD + D-Glyceraldehyde → NADH + 2 H+ + Glycerate  (cytosol_0)
   Genes: ACZ81_RS02375 or ACZ81_RS15990

Genes: ACZ81_RS01015, ACZ81_RS02770, ACZ81_RS07000, ACZ81_RS08955, ACZ81_RS15785, ACZ81_RS01595, ACZ81_RS02375, ACZ81_RS15990

Subsystem: Glycerolipid metabolism